Pyruvate metabolism in Coxiella burnetii RSA 493
Subsystem of KBase model GCF_000007765.2, a genome-scale metabolic model of Coxiella burnetii RSA 493. It holds 3 reactions and 3 genes.
The model file names no subsystems; reactions are grouped by the subsystem or pathway that their identifiers have in BiGG, VMH, KEGG or MetaCyc, so a group may be only a fragment of its pathway.

1. (S)-malate:NAD+ oxidoreductase (decarboxylating), EC 1.1.1.38, 1.1.1.39
   NAD + L-Malate → NADH + CO2 + Pyruvate  (cytosol)
   Genes: sfcA
   KEGG R00214

2. Acetyl phosphate phosphohydrolase, EC 3.6.1.7
   H2O + Acetylphosphate → Phosphate + Acetate + H+  (cytosol)
   Genes: CBU_1995
   KEGG R00317

3. (R)-S-Lactoylglutathione hydrolase, EC 3.1.2.6
   H2O + (R)-S-Lactoylglutathione → GSH + H+ + D-Lactate  (cytosol)
   Genes: CBU_0314
   KEGG R01736

Genes: sfcA, CBU_1995, CBU_0314